Path2Models BMID000000141226: N-Glycan biosynthesis
Organism: Desulfovibrio aespoeensis (strain ATCC 700646 / DSM 10631 / Aspo-2)
1 reaction and 1 gene.
The model assigns no subsystems; reactions are grouped by the KEGG pathway of their KEGG reaction, so a group may be only a fragment of its pathway. Arrows are two-way because the pipeline did not curate directions.

1. R05976_c (MNXR36248_i), EC 2.4.99.18
   Dolichyl diphosphate + MNXM9288 <-> Protein asparagine + MNXM9308  (intracellular)
   Genes: Daes_2981